Path2Models BMID000000142681: Chloroalkane and chloroalkene degradation
Organism: Escherichia coli (strain ATCC 33849 / DSM 4235 / NCIB 12045 / K12 / DH1)
4 reactions and 6 genes.
The model assigns no subsystems; reactions are grouped by the KEGG pathway of their KEGG reaction, so a group may be only a fragment of its pathway. Arrows are two-way because the pipeline did not curate directions.

- H(+) + NADH(2-) + trans-3-Chloroallyl aldehyde <-> 3-chloroprop-2-en-1-ol + NAD(+) in the intracellular. trans-3-Chloro-2-propene-1-ol:NAD+ oxidoreductase (EC 1.1.1.1), encoded by ECDH1ME8569_0343 or ECDH1ME8569_1179 or ECDH1ME8569_1421 or ECDH1ME8569_3471. KEGG R05233.
- H(+) + NADH(2-) + cis-3-Chloroallyl aldehyde <-> cis-3-chloroprop-2-en-1-ol + NAD(+) in the intracellular. cis-3-chloro-2-propene-1-ol:NAD+ oxidoreductase (EC 1.1.1.1), encoded by ECDH1ME8569_0343 or ECDH1ME8569_1179 or ECDH1ME8569_1421 or ECDH1ME8569_3471. KEGG R05234.
- 4 H(+) + 3 Cl(-) + glyoxylate + NAD(+) <-> H(+) + NADH(2-) + trichloroethene + H2O + dioxygen in the intracellular. toluene dioxygenase (EC 1.14.12.11), encoded by ECDH1ME8569_2467 or ECDH1ME8569_2469. KEGG R09151.
- 5 H(+) + 2 formate + 3 Cl(-) + NAD(+) <-> H(+) + NADH(2-) + trichloroethene + 2 H2O + dioxygen in the intracellular. toluene dioxygenase (EC 1.14.12.11), encoded by ECDH1ME8569_2467 or ECDH1ME8569_2469. KEGG R09152.